Staphylococcus_aureus_subsp._aureus_Mu3_SEED_model (yw595/SEED): Menaquinone and Phylloquinone Biosynthesis
Organism: Staphylococcus aureus subsp. aureus Mu3
8 reactions and 9 genes.

- Chorismate <=> Isochorismate in the cytosol. Chorismate hydroxymutase (EC 5.4.4.2), encoded by peg.953.
- 2-Oxoglutarate + H+ + Isochorismate => CO2 + 2-Succinyl-5-enolpyruvyl-6-hydroxy-3-cyclohexene-1-carboxylate in the cytosol. 2-succinyl-5-enolpyruvyl-6-hydroxy-3-cyclohexene-1-carboxylate (EC 2.2.1.9), encoded by peg.954.
- 2-Succinyl-5-enolpyruvyl-6-hydroxy-3-cyclohexene-1-carboxylate => Pyruvate + SHCHC in the cytosol. 2-succinyl-6-hydroxy-2,4-cyclohexadiene-1-carboxylate synthase (EC 4.2.99.20), encoded by peg.955.
- SHCHC => H2O + Succinylbenzoate in the cytosol. O-succinylbenzoate-CoA synthase (EC 4.2.1.-), encoded by peg.1655.
- ATP + CoA + H+ + Succinylbenzoate => PPi + AMP + Succinylbenzoyl-CoA in the cytosol. O-Succinylbenzoate:CoA ligase (AMP-forming) (EC 6.2.1.26), encoded by peg.1656.
- H+ + Succinylbenzoyl-CoA => H2O + 1,4-Dihydroxy-2-naphthoyl-CoA in the cytosol. rxn05024 (EC 4.1.3.36), encoded by peg.956.
- 1-4-Dihydroxy-2-naphthoate + Phytyl diphosphate => CO2 + PPi + H+ + Demethylphylloquinone in the cytosol. rxn04673 (EC 2.5.1.-), encoded by peg.952.
- S-Adenosyl-L-methionine + Demethylphylloquinone => S-Adenosyl-homocysteine + H+ + Vitamin K1 in the cytosol. rxn04674 (EC 2.1.1.-), encoded by (peg.245) or (peg.1355).